A KEGG organism pathway
Organism: Salmonella enterica subsp. enterica serovar Choleraesuis (Prokaryotes > Bacteria > Enterobacteria > Salmonella)
The steps and any description are KEGG's general ones. This genome's genes are matched to them by orthology.

## Interactions and regulation (reference wiring, genes placed by orthology)
- Key: -> activation, -| inhibition, => induced expression, =| repressed expression, --- binding, -+- dissociation, ..> indirect effect, -/- lost interaction, ... state change.
- C18G peptide -> phoQ
- phoQ -> phoP
- phoP => yfbE; pmrF; yfbH; yfbI; yfbW; yfbJ
- basS -> basR
- basR => yfbE; pmrF; yfbH; yfbI; yfbW; yfbJ; yjdB
- C18G peptide -| pgtE
- sapA --- sapB
- cpxA -> cpxR
- cpxR => amiA/amiC/amiB; ycfS; htrA; dsbA; ppiA; marA
- marA => acrA; acrB; tolC
- sapD --- sapB
- sapF --- sapC
- acrA --- acrB
- the complex of acrA + acrB --- tolC
- lpxA -> KDO2-lipid A

## Genes
- lpxA (SCH_0228): UDP-N-acetylglucosamine acetyltransferase [K00677; EC 2.3.1.129]
- amiA (SCH_2449): N-acetylmuramoyl-l-alanine amidase I [K01448; EC 3.5.1.28]
- amiC (SCH_2929): N-acetylmuramoyl-L-alanine amidase [K01448; EC 3.5.1.28]
- amiB (SCH_4234): N-acetylmuramoyl-l-alanine amidase II, a murein hydrolase [K01448; EC 3.5.1.28]
- acrA (SCH_0518): membrane fusion protein, multidrug efflux system [K03585]
- dsbA (SCH_3890): periplasmic protein disulfide isomerase I [K03673; EC 1.8.4.15]
- yjdB (SCH_4172): putative integral membrane protein [K03760; EC 2.7.8.43]
- ppiA (SCH_3405): peptidyl-prolyl cis-trans isomerase A (rotamase A) [K03767; EC 5.2.1.8]
- htrA (SCH_0209): periplasmic serine protease Do, heat shock protein [K04771; EC 3.4.21.107]
- yfbI (SCH_2302): putative melittin resistance protein, PqaB, affects polymycin B resistance and lipopolysaccharide synthesis [K07264; EC 2.4.2.43]
- phoQ (SCH_1181): sensory kinase protein in two-component regulatory system with PhoP, ligand is Mg+ [K07637; EC 2.7.13.3]
- cpxA (SCH_3949): sensory kinase in two-component regulatory system with CpxR, senses misfolded proteins in bacterial envelope [K07640; EC 2.7.13.3]
- basS (SCH_4170): sensory kinase in two-component regulatory system with BasR [K07643; EC 2.7.13.3]
- phoP (SCH_1182): two-component system, OmpR family, response regulator PhoP [K07660]
- cpxR (SCH_3950): two-component system, OmpR family, response regulator CpxR [K07662]
- basR (SCH_4171): two-component system, OmpR family, response regulator BasR [K07771]
- yfbE (SCH_2299): putative DegT/DnrJ/EryC1/StrS family [K07806; EC 2.6.1.87]
- pgtE (SCH_2396): outer membrane protease E [K08477; EC 3.4.21.-]
- pmrF (SCH_2300): putative glycosyl transferase [K10012; EC 2.4.2.53]
- tolC (SCH_3130): outer membrane protein [K12340]
- yfbW (SCH_2303): undecaprenyl phosphate-alpha-L-ara4N flippase subunit ArnE [K12962]
- yfbJ (SCH_2304): undecaprenyl phosphate-alpha-L-ara4N flippase subunit ArnF [K12963]
- yhjW (SCH_3567): putative membrane-associated, metal-dependent hydrolase [K12975; EC 2.7.8.42]
- yfbH (SCH_2301): undecaprenyl phosphate-alpha-L-ara4FN deformylase [K13014; EC 3.5.1.-]
- marA (SCH_1537): transcriptional activator of defense systems (AraC\/XylS family), multiple antibiotic resistance protein [K13632]
- acrB (SCH_0517): multidrug efflux pump [K18138]
- sapA (SCH_1685): cationic peptide transport system substrate-binding protein [K19226]
- sapB (SCH_1686): cationic peptide transport system permease protein [K19227]
- sapC (SCH_1687): cationic peptide transport system permease protein [K19228]
- sapD (SCH_1688): cationic peptide transport system ATP-binding protein [K19229]
- sapF (SCH_1689): cationic peptide transport system ATP-binding protein [K19230]
- ycfS (SCH_1165): L,D-transpeptidase [K19236]

The pathway described above: Cationic antimicrobial peptide (CAMP) resistance - Salmonella enterica subsp. enterica serovar Choleraesuis
KEGG pathway sec01503
Class: Human Diseases > Drug resistance: antimicrobial
